iEcE24377_1341 (pascalaldo/bigg_models_data), a genome-scale metabolic model of an organism or community that the file does not name: subsystems with one or two reactions

Transport Outer Membrane
1. Salmochelin S4 Fe III transport via ton system extracellular (SALCHS4FEtonex)
   H+ [periplasm] + Salmochelin-S4-Fe-III [extracellular space] => H+ [cytosol] + Salmochelin-S4-Fe-III [periplasm]
   Genes: (EcE24377A_0603 or EcE24377A_2451) and (EcE24377A_1410 and EcE24377A_3474 and EcE24377A_3475)

Histidine metabolism
1. urocanate hydratase (UROCANH)
   H2O + Urocanate => 4-Imidazolone-5-propanoate  (cytosol) Closed in the default model.

1 2 Propanediol Catabolism
1. CoA dependent Propanal dehydrogenase (MMSAD2), EC 1.2.1.87
   CoA + NAD+ + Propanal <=> H+ + NADH + Propanoyl-CoA  (cytosol)
   Genes: EcE24377A_2292
2. alcohol dehydrogenase Propanal (ALCD3ir), EC 1.1.1.1, 1.1.1.2, 1.1.1.202
   H+ + Propanal + NADH <=> NAD+ + 1-Propanol  (cytosol)
   Genes: EcE24377A_2293

Translation
1. Pseudouridylate synthase (PSUDS)
   2 H+ + alpha-D-Ribose 5-phosphate + Uracil => H2O + Pseudouridine 5-phosphate  (cytosol)
   Genes: EcE24377A_2880

Phenylalanine Metabolism
1. Phenylacetyl-CoA oxygenase/reductase (PHACOAOR)
   O2 + H2 + Phenylacetyl-CoA => 1,2-Dihydroxy-1,2-dihydrophenylacetyl-CoA  (cytosol)
   Genes: EcE24377A_1575 and EcE24377A_1577 and EcE24377A_1574 and EcE24377A_1576 and EcE24377A_1573

Tryptophan metabolism
1. tryptophan transaminase (TRPTA), EC 2.6.1.27
   2-Oxoglutarate + L-Tryptophan <=> Indolepyruvate + L-Glutamate  (cytosol)
   Genes: EcE24377A_4606

Glycerolipid Metabolism
1. Glycerol dehydratase (GLYCDH), EC 4.2.1.30
   Glycerol => H2O + 3-Hydroxypropanal  (cytosol)
   Genes: EcE24377A_2282 and EcE24377A_2281 and EcE24377A_2283

purine metabolism
1. adenylate kinase (DAMPK)
   ATP + dAMP <=> ADP + dADP  (cytosol)
   Genes: EcE24377A_0513

penicillin breakdown
1. 6 aminopenicillanic acid transport via outer membrane porin (6APAt1)
   6 Aminopenicillanic acid [extracellular space] <=> 6 Aminopenicillanic acid [periplasm]
   Genes: EcE24377A_0273 or EcE24377A_1029 or EcE24377A_1560 or EcE24377A_2514
2. Penicillin transport via outer membrane porin (PENGt1)
   Penicillin G [extracellular space] <=> Penicillin G [periplasm]
   Genes: EcE24377A_0273 or EcE24377A_1029 or EcE24377A_1560 or EcE24377A_2514

Lipopolysaccharide Biosynthesis Recycling
1. phosphoethanolamine lipid IVa transport via vector periplasm to extracellular (ENLIPIDAt1ex)
   periplasmic lipid A binding protein + 1' Phosphoethanolamin lipidIVa => 1' Phosphoethanolamin lipidIVa  (periplasm)
   Genes: (EcE24377A_3689 and EcE24377A_4834 and EcE24377A_4835) or (EcE24377A_3689 and EcE24377A_4834 and EcE24377A_4835 and EcE24377A_3687)
2. phosphoethanolamine lipid IVa transport via vector periplasm to extracellular (ENLIPIDAt2ex)
   1' Phosphoethanolamin lipidIVa [periplasm] => periplasmic lipid A binding protein [periplasm] + 1' Phosphoethanolamin lipidIVa [extracellular space]
   Genes: EcE24377A_0058 and EcE24377A_0667